Halomonas_RAST (EnuhBlaise/Halomonas-elongata-Genome-Scale-Model): Propanoate metabolism
Organism: an organism or community that the file does not name
3 reactions and 5 genes.
The model file names no subsystems; reactions are grouped by the subsystem or pathway that their identifiers have in BiGG, VMH, KEGG or MetaCyc, so a group may be only a fragment of its pathway.

1. Acetyl-CoA synthase (propionate) (ACS2), EC 6.2.1.17
   ATP + CoA + Propionate (n-C3:0) -> AMP + Propanoyl-CoA + Diphosphate  (cytosol)
   Genes: fig_6666666_879901_peg_253 or fig_6666666_879901_peg_2881

2. Propionyl-CoA carboxylase (PPCOAC), EC 6.4.1.3
   ATP + Bicarbonate + Propanoyl-CoA -> ADP + H+ + (S)-Methylmalonyl-CoA + Phosphate  (cytosol)

3. (S)-Methylmalonate semialdehyde:NAD+ oxidoreductase (CoA-propanoylating) (MMTSAO), EC 1.2.1.27
   CoA + NAD+ + (S)-Methylmalonate semialdehyde -> CO2 + NADH + Propanoyl-CoA  (cytosol)
   Genes: fig_6666666_879901_peg_1251 or fig_6666666_879901_peg_3084 or fig_6666666_879901_peg_587

Genes: fig_6666666_879901_peg_253, fig_6666666_879901_peg_2881, fig_6666666_879901_peg_1251, fig_6666666_879901_peg_3084, fig_6666666_879901_peg_587